One subsystem of R. opacus model B (LBLQMM/RhodococcusGSM), a genome-scale metabolic model of an organism or community that the file does not name: 4 reactions and 1 gene.
The model file names no subsystems; reactions are grouped by the subsystem or pathway that their identifiers have in BiGG, VMH, KEGG or MetaCyc, so a group may be only a fragment of its pathway.

- Farnesyl diphosphate + 7 Isopentenyl diphosphate => 7 Diphosphate + (E,E,E,E,E,E,E,Z,Z) Decaprenyl diphosphate in the cytosol. DCPDPS, no gene assigned.
- Isopentenyl diphosphate + (E,E,E,E,E,E,E,Z,Z) Decaprenyl diphosphate => Diphosphate + Undecaprenyl diphosphate in the cytosol. UDPDPS2, encoded by WP_005247891.1.
- Farnesyl diphosphate + 7 Isopentenyl diphosphate => 7 Diphosphate + All trans Decaprenyl diphosphate in the cytosol. Decaprenyl synthase (EC 2.5.1.91), no gene assigned.
- Isopentenyl diphosphate + All trans Decaprenyl diphosphate => Diphosphate + Undecaprenyl diphosphate in the cytosol. Undecaprenyl-diphosphate synthase, encoded by WP_005247891.1.

Subsystem: Polyprenyl Metabolism